A KEGG organism pathway
Organism: Glossina fuscipes (tsetse fly) (Eukaryotes > Animals > Insects > Diptera) (part 8 of 9)
Derived from the reference map by orthology, which does not show that the pathway is active here.

Further reactions:
- 3,4-Dihydroxymandelaldehyde <=> 3,4-Dihydroxymandelate. 3,4-Dihydroxymandelaldehyde + NAD+ + H2O <=> 3,4-Dihydroxymandelate + NADH + H+ (R04882, EC 1.2.1.5). Catalysed by aldehyde dehydrogenase (NAD(P)+): Aldh-III.
- 3,4-Dihydroxymandelaldehyde <=> 3,4-Dihydroxymandelate. 3,4-Dihydroxymandelaldehyde + NADP+ + H2O <=> 3,4-Dihydroxymandelate + NADPH + H+ (R04883, EC 1.2.1.5). Catalysed by aldehyde dehydrogenase (NAD(P)+): Aldh-III.
- L-Normetanephrine <=> 3-Methoxy-4-hydroxyphenylglycolaldehyde. L-Normetanephrine + H2O + Oxygen <=> 3-Methoxy-4-hydroxyphenylglycolaldehyde + Ammonia + Hydrogen peroxide (R04893, EC 1.4.3.4). Catalysed by monoamine oxidase: shps.
- L-Glutamate 5-semialdehyde <=> L-Glutamate. L-Glutamate 5-semialdehyde + NAD+ + H2O <=> L-Glutamate + NADH + H+ (R00245, EC 1.2.1.88). Catalysed by 1-pyrroline-5-carboxylate dehydrogenase: P5CDh1, P5CDh2.
- 3'-Phosphoadenylyl sulfate <=> Adenylyl sulfate. 3'-Phosphoadenylyl sulfate + H2O <=> Adenylyl sulfate + Orthophosphate (R00508, EC 3.1.3.7). Catalysed by 3'(2'), 5'-bisphosphate nucleotidase: 119634809; Golgi-resident PAP phosphatase: 119637398.
- D-Galactose <=> Galactitol. D-Galactose + NADH + H+ <=> Galactitol + NAD+ (R01093, EC 1.1.1.21). Catalysed by aldehyde reductase: 119631328, 119631329, 119632171, 119636558, 119638432, 119638442, 119638443, 119638444, 119642875, 119642877, 119645292.
- D-Galactose <=> Galactitol. D-Galactose + NADPH + H+ <=> Galactitol + NADP+ (R01095, EC 1.1.1.21). Catalysed by aldehyde reductase: 119631328, 119631329, 119632171, 119636558, 119638432, 119638442, 119638443, 119638444, 119642875, 119642877, 119645292.
- Lactose <=> alpha-D-Glucose + D-Galactose. Lactose + H2O <=> alpha-D-Glucose + D-Galactose (R01678, EC 3.2.1.23). Catalysed by beta-galactosidase: 119639580, 119642346.
- 1-Alkyl-2-acylglycerol <=> 1-Alkyl-2-acylglycerophosphoethanolamine. CDP-ethanolamine + 1-Alkyl-2-acylglycerol <=> CMP + 1-Alkyl-2-acylglycerophosphoethanolamine (R06364, EC 2.7.8.1). Catalysed by ethanolaminephosphotransferase: 119634071, bbc, 119637865, 119641096.
- sn-Glycerol 3-phosphate <=> Glycerone phosphate. sn-Glycerol 3-phosphate + NAD+ <=> Glycerone phosphate + NADH + H+ (R00842, EC 1.1.1.8). Catalysed by glycerol-3-phosphate dehydrogenase (NAD+): 119633064, Gpdh1 (119634862).
- sn-Glycerol 3-phosphate <=> Glycerol. ATP + Glycerol <=> ADP + sn-Glycerol 3-phosphate (R00847, EC 2.7.1.30). Catalysed by glycerol kinase: 119634016, 119636242, 119636526, 119637761, 119637793, mri (119638078), Gk1 (119640140).
- sn-Glycerol 3-phosphate <=> Glycerone phosphate. sn-Glycerol 3-phosphate + FAD <=> Glycerone phosphate + FADH2 (R00848, EC 1.1.5.3). Catalysed by glycerol-3-phosphate dehydrogenase: 119635843, 119643949, 119643963.
- Acylglycerone phosphate <=> O-Alkylglycerone phosphate. Acylglycerone phosphate + Long-chain alcohol <=> O-Alkylglycerone phosphate + Long-chain acid anion (R04311, EC 2.5.1.26). Catalysed by alkyldihydroxyacetonephosphate synthase: Agps (119636633).
- 2-Acetyl-1-alkyl-sn-glycero-3-phosphocholine <=> 1-Organyl-2-lyso-sn-glycero-3-phosphocholine. Acetyl-CoA + 1-Organyl-2-lyso-sn-glycero-3-phosphocholine <=> CoA + 2-Acetyl-1-alkyl-sn-glycero-3-phosphocholine (R03437, EC 2.3.1.67). Catalysed by lysophosphatidylcholine acyltransferase / lyso-PAF acetyltransferase: LPCAT (119637328).
- 1-Organyl-2-lyso-sn-glycero-3-phosphocholine <=> 1-Radyl-2-acyl-sn-glycero-3-phosphocholine. Acyl-CoA + 1-Organyl-2-lyso-sn-glycero-3-phosphocholine <=> CoA + 1-Radyl-2-acyl-sn-glycero-3-phosphocholine (R03438, EC 2.3.1.23). Catalysed by lysophosphatidylcholine acyltransferase / lyso-PAF acetyltransferase: LPCAT.
- 1-Organyl-2-lyso-sn-glycero-3-phosphocholine <=> 1-Radyl-2-acyl-sn-glycero-3-phosphocholine. 1-Radyl-2-acyl-sn-glycero-3-phosphocholine + H2O <=> 1-Organyl-2-lyso-sn-glycero-3-phosphocholine + Carboxylate (R07387, EC 3.1.1.4). Catalysed by secretory phospholipase A2: GXIVsPLA2, 119633680, 119641716, GIIIspla2; calcium-independent phospholipase A2: iPLA2-VIA.
- 2-Acetyl-1-alkyl-sn-glycero-3-phosphocholine <=> 1-Organyl-2-lyso-sn-glycero-3-phosphocholine. 2-Acetyl-1-alkyl-sn-glycero-3-phosphocholine + H2O <=> 1-Organyl-2-lyso-sn-glycero-3-phosphocholine + Acetate (R04452, EC 3.1.1.47). Catalysed by platelet-activating factor acetylhydrolase IB subunit alpha: Lis-1 (119638303); platelet-activating factor acetylhydrolase IB subunit beta/gamma: Paf-AHalpha (119631877).
- 1,2-Diacyl-sn-glycerol <=> Phosphatidate. ATP + 1,2-Diacyl-sn-glycerol <=> ADP + Phosphatidate (R02240, EC 2.7.1.107). Catalysed by diacylglycerol kinase (ATP): rdgA (119637282), 119638464, Dgk (119641142), Dgkepsilon (119642215), 119642567.
- N-Acetyl-D-glucosamine 6-phosphate <=> D-Glucosamine 6-phosphate. N-Acetyl-D-glucosamine 6-phosphate + H2O <=> D-Glucosamine 6-phosphate + Acetate (R02059, EC 3.5.1.25). Catalysed by N-acetylglucosamine-6-phosphate deacetylase: 119638644.
- cis-4-Hydroxy-D-proline <=> 1-Pyrroline-4-hydroxy-2-carboxylate. cis-4-Hydroxy-D-proline + Oxygen <=> 1-Pyrroline-4-hydroxy-2-carboxylate + Hydrogen peroxide (R04221, EC 1.4.3.3). Catalysed by D-amino-acid oxidase: Daao2.
- 3-(Methylthio)propanoate <=> 1,2-Dihydroxy-5-(methylthio)pent-1-en-3-one. 1,2-Dihydroxy-5-(methylthio)pent-1-en-3-one + Oxygen <=> 3-(Methylthio)propanoate + Formate + CO (R07363, EC 1.13.11.53). Catalysed by 1,2-dihydroxy-3-keto-5-methylthiopentene dioxygenase: Adi1.
- Phytic acid <=> 1-Diphosinositol pentakisphosphate. ATP + Phytic acid <=> ADP + 1-Diphosinositol pentakisphosphate (R05799, EC 2.7.4.24). Catalysed by inositol-hexakisphosphate/diphosphoinositol-pentakisphosphate 1-kinase: l(1)G0196 (119637503).
- 1-Diphosinositol pentakisphosphate <=> 1D-myo-Inositol 1,5-bis(diphosphate) 2,3,4,6-tetrakisphosphate. ATP + 1-Diphosinositol pentakisphosphate <=> ADP + 1D-myo-Inositol 1,5-bis(diphosphate) 2,3,4,6-tetrakisphosphate (R10548, EC 2.7.4.21). Catalysed by inositol-hexakisphosphate 5-kinase: Ip6k (119636665).
- Phytic acid <=> 5-PP-InsP5. ATP + Phytic acid <=> ADP + 5-PP-InsP5 (R09087, EC 2.7.4.21). Catalysed by inositol-hexakisphosphate 5-kinase: Ip6k.
- 5-PP-InsP5 <=> 1D-myo-Inositol 1,5-bis(diphosphate) 2,3,4,6-tetrakisphosphate. ATP + 5-PP-InsP5 <=> ADP + 1D-myo-Inositol 1,5-bis(diphosphate) 2,3,4,6-tetrakisphosphate (R08964, EC 2.7.4.24). Catalysed by inositol-hexakisphosphate/diphosphoinositol-pentakisphosphate 1-kinase: l(1)G0196.
- 1-Acylglycerol <=> 1-Acyl-sn-glycerol 3-phosphate. ATP + 1-Acylglycerol <=> ADP + 1-Acyl-sn-glycerol 3-phosphate (R02757, EC 2.7.1.94). Catalysed by acylglycerol kinase: Mulk (119642973).
- 1-Acylglycerol <=> 1,2-Diacyl-sn-glycerol. Acyl-CoA + 1-Acylglycerol <=> CoA + 1,2-Diacyl-sn-glycerol (R03755, EC 2.3.1.22). Catalysed by 2-acylglycerol O-acyltransferase 2: 119642255.
- 1-Acylglycerol <=> 1,2-Diacyl-sn-glycerol. 2,3-Dehydroacyl-CoA + 1-Acylglycerol <=> CoA + 1,2-Diacyl-sn-glycerol (R03756, EC 2.3.1.22). Catalysed by 2-acylglycerol O-acyltransferase 2: 119642255.
- Globotriaosylceramide <=> Globoside. H2O + Globoside <=> N-Acetyl-D-galactosamine + Globotriaosylceramide (R05963, EC 3.2.1.52). Catalysed by hexosaminidase: Hexo2, Hexo1, 119638226, 119639963.
- Globoside <=> IV4-alpha-Gal-Gb4Cer. UDP-D-galactose + Globoside <=> UDP + IV4-alpha-Gal-Gb4Cer (R11376, EC 2.4.1.228). Catalysed by lactosylceramide 4-alpha-galactosyltransferase: 119638224, 119642176, 119642300.
- NORint <=> NOR2 antigen. UDP-D-galactose + NORint <=> UDP + NOR2 antigen (R11377, EC 2.4.1.228). Catalysed by lactosylceramide 4-alpha-galactosyltransferase: 119638224, 119642176, 119642300.
- GM2 <=> GM1. GM1 + H2O <=> GM2 + D-Galactose (R06010, EC 3.2.1.23). Catalysed by beta-galactosidase: 119639580, 119642346.
- GM3 <=> GM2. GM2 + H2O <=> GM3 + N-Acetyl-D-galactosamine (R06004, EC 3.2.1.52). Catalysed by hexosaminidase: Hexo2, Hexo1, 119638226, 119639963.
- Phosphatidylethanolamine <=> Phosphatidate. Phosphatidylethanolamine + H2O <=> Ethanolamine + Phosphatidate (R02051, EC 3.1.4.4). Catalysed by phospholipase D3/4: 119639070, 119643201.
- CDP-diacylglycerol <=> Phosphatidylglycerophosphate. CDP-diacylglycerol + sn-Glycerol 3-phosphate <=> CMP + Phosphatidylglycerophosphate (R01801, EC 2.7.8.5). Catalysed by CDP-diacylglycerol---glycerol-3-phosphate 3-phosphatidyltransferase: PGS1 (119640884).
- CDP-diacylglycerol + Phosphatidylglycerol <=> Cardiolipin. Phosphatidylglycerol + CDP-diacylglycerol <=> Cardiolipin + CMP (R02030, EC 2.7.8.41). Catalysed by cardiolipin synthase (CMP-forming): CLS (119634672).
- D-Glucose 6-phosphate <=> D-Glucose. ATP + D-Glucose <=> ADP + D-Glucose 6-phosphate (R00299, EC 2.7.1.1). Catalysed by hexokinase: Hex-A, 119638342, 119638343, 119638344, 119638345, 119638346, 119638347.
- D-Glucose 6-phosphate <=> D-Glucose. D-Glucose 6-phosphate + H2O <=> D-Glucose + Orthophosphate (R00303, EC 3.1.3.9). Catalysed by glucose-6-phosphatase: G6P.
- D-Glucose 6-phosphate <=> D-Fructose 6-phosphate (R00771, EC 5.3.1.9). Catalysed by glucose-6-phosphate isomerase: Pgi.
- D-Glucose 6-phosphate <=> 1D-myo-Inositol 3-phosphate (R07324, EC 5.5.1.4). Catalysed by myo-inositol-1-phosphate synthase: Inos (119635907).
- D-Ornithine <=> 5-Amino-2-oxopentanoic acid. D-Ornithine + H2O + Oxygen <=> 5-Amino-2-oxopentanoic acid + Ammonia + Hydrogen peroxide (R02457, EC 1.4.3.3). Catalysed by D-amino-acid oxidase: Daao2.
- Lactosylceramide <=> Glucosylceramide. Lactosylceramide + H2O <=> Glucosylceramide + D-Galactose (R03355, EC 3.2.1.23). Catalysed by beta-galactosidase: 119639580, 119642346.
- Lactosylceramide sulfate <=> Gangliotriaosylceramide-II3 sulfate. Gangliotriaosylceramide-II3 sulfate + H2O <=> Lactosylceramide sulfate + N-Acetyl-D-galactosamine (R12963, EC 3.2.1.52). Catalysed by hexosaminidase: Hexo2, Hexo1, 119638226, 119639963.
- Glutathione <=> Cys-Gly. Glutathione + H2O <=> Cys-Gly + L-Glutamate (R00494, EC 3.4.19.13). Catalysed by gamma-glutamyltranspeptidase / glutathione hydrolase / leukotriene-C4 hydrolase: 119637275, 119637277, 119637326, 119637432.
- Cys-Gly <=> Glycine + L-Cysteine. Cys-Gly + H2O <=> L-Cysteine + Glycine (R00899, EC 3.4.11.1, 3.4.11.2). Catalysed by leucyl aminopeptidase: Dip-B (119638795); aminopeptidase N: 119638530, 119638550, 119638551; cytosol aminopeptidase: 119633014, 119633815, 119637111, 119637371, 119641397, 119641890, 119641891.
- Glutathione <=> (5-L-Glutamyl)-L-amino acid. Glutathione + L-Amino acid <=> Cys-Gly + (5-L-Glutamyl)-L-amino acid (R01262, EC 2.3.2.2). Catalysed by gamma-glutamyltranspeptidase / glutathione hydrolase / leukotriene-C4 hydrolase: 119637275, 119637277, 119637326, 119637432.
- (5-L-Glutamyl)-L-amino acid <=> 5-Oxoproline. (5-L-Glutamyl)-L-amino acid <=> 5-Oxoproline + L-Amino acid (R03749, EC 4.3.2.9). Catalysed by gamma-glutamylcyclotransferase: 119631939, 119645301.
- Glutathione <=> R-S-Glutathione. RX + Glutathione <=> Halide + R-S-Glutathione (R03522, EC 2.5.1.18). Catalysed by glutathione S-transferase: 119633594, 119634660, GstD11 (119634763), GstE12 (119635964), 119636153, GstE11 (119636899), 119638553, 119638775, GstE14 (119641634), 119641809, Mgstl (119642153), GstT4 (119644751), 119645106; prostaglandin-H2 D-isomerase / glutathione transferase: GstS1 (119636186).
- R-S-Glutathione <=> R-S-Cysteinylglycine. R-S-Glutathione + H2O <=> R-S-Cysteinylglycine + L-Glutamate (R03916, EC 2.3.2.2). Catalysed by gamma-glutamyltranspeptidase / glutathione hydrolase / leukotriene-C4 hydrolase: 119637275, 119637277, 119637326, 119637432.
- R-S-Cysteinylglycine <=> S-Substituted L-cysteine. R-S-Cysteinylglycine + H2O <=> S-Substituted L-cysteine + Glycine (R04951, EC 3.4.11.1, 3.4.11.2). Catalysed by leucyl aminopeptidase: Dip-B; aminopeptidase N: 119638530, 119638550, 119638551; cytosol aminopeptidase: 119633014, 119633815, 119637111, 119637371, 119641397, 119641890, 119641891.
- Glutathione <=> 5-Oxoproline + Cys-Gly. Glutathione <=> Cys-Gly + 5-Oxoproline (R11861, EC 4.3.2.7). Catalysed by glutathione-specific gamma-glutamylcyclotransferase: 119635074, 119638376.
- Glutathione disulfide <=> Glutathione. Hydrogen peroxide + 2 Glutathione <=> Glutathione disulfide + 2 H2O (R00274, EC 1.11.1.9). Catalysed by glutathione peroxidase: Gtpx (119632113).
- Glutathione disulfide <=> Glutathione. 2 Glutathione + ROOH <=> Glutathione disulfide + H2O + ROH (R12578, EC 1.11.1.27). Catalysed by peroxiredoxin 6: Prx6a.
- Paragloboside <=> IV4Gala-nLc4-Cer. UDP-D-galactose + Paragloboside <=> UDP + IV4Gala-nLc4-Cer (R11375, EC 2.4.1.228). Catalysed by lactosylceramide 4-alpha-galactosyltransferase: 119638224, 119642176, 119642300.
- Peptide <=> L-Proline. Peptide + H2O <=> L-Proline + Peptide (R00135, EC 3.4.11.5). Catalysed by cytosol aminopeptidase: 119633014, 119633815, 119637111, 119637371, 119641397, 119641890, 119641891.
- Pyridoxal <=> Pyridoxal phosphate. Pyridoxal phosphate + H2O <=> Pyridoxal + Orthophosphate (R00173, EC 3.1.3.74). Catalysed by pyridoxal phosphate phosphatase PHOSPHO2: 119639317.
- L-Asparagine <=> L-Aspartate. L-Asparagine + H2O <=> L-Aspartate + Ammonia (R00485, EC 3.5.1.1). Catalysed by L-asparaginase / beta-aspartyl-peptidase: 119637105, 119637312, 119637313.
- IDP <=> IMP. IDP + H2O <=> IMP + Orthophosphate (R00961, EC 3.6.1.6). Catalysed by ectonucleoside triphosphate diphosphohydrolase 5/6: NTPase; soluble calcium-activated nucleotidase 1: 119631712.
- ITP <=> IMP. ITP + H2O <=> IMP + Diphosphate (R00720, EC 3.6.1.66). Catalysed by XTP/dITP diphosphohydrolase: 119633657, 119640510.
- ITP <=> IDP. ATP + IDP <=> ADP + ITP (R00722, EC 2.7.4.6). Catalysed by nucleoside-diphosphate kinase: 119634332, 119634459, 119635115, awd, nmdyn-D7, nmdyn-D6.
- Ethanol <=> Acetaldehyde. Ethanol + NADP+ <=> Acetaldehyde + NADPH + H+ (R00746, EC 1.1.1.2). Catalysed by alcohol dehydrogenase (NADP+): 119640720.
- Ethanol <=> Acetaldehyde. Ethanol + NAD+ <=> Acetaldehyde + NADH + H+ (R00754, EC 1.1.1.1). Catalysed by alcohol dehydrogenase: 119632394; S-(hydroxymethyl)glutathione dehydrogenase / alcohol dehydrogenase: Fdh.
- D-Sorbitol <=> D-Fructose. D-Sorbitol + NAD+ <=> D-Fructose + NADH + H+ (R00875, EC 1.1.1.14). Catalysed by L-iditol 2-dehydrogenase: 119638557, 119638558, 119638559, 119642085.
- P1,P4-Bis(5'-uridyl) tetraphosphate <=> UTP. P1,P4-Bis(5'-uridyl) tetraphosphate + H2O <=> UTP + UMP (R00969, EC 3.6.1.17). Catalysed by bis(5'-nucleosidyl)-tetraphosphatase: Apf.
- Dolichyl phosphate D-mannose <=> GDP-mannose + Dolichyl phosphate. GDP-mannose + Dolichyl phosphate <=> GDP + Dolichyl phosphate D-mannose (R01009, EC 2.4.1.83). Catalysed by dolichol-phosphate mannosyltransferase: Dpm1 (119641054); dolichol phosphate-mannose biosynthesis regulatory protein: Dpm2; dolichol-phosphate mannosyltransferase subunit 3: Dpm3 (119639786).
- D-Ribose <=> D-Ribose 5-phosphate. ATP + D-Ribose <=> ADP + D-Ribose 5-phosphate (R01051, EC 2.7.1.15). Catalysed by ribokinase: 119635772.
- ADP-ribose <=> D-Ribose 5-phosphate. ADP-ribose + H2O <=> AMP + D-Ribose 5-phosphate (R01054, EC 3.6.1.13). Catalysed by ADP-ribose diphosphatase: 119631787.
- Histamine <=> L-Histidine. L-Histidine <=> Histamine + CO2 (R01167, EC 4.1.1.22). Catalysed by histidine decarboxylase: Hdc (119640898).
- P1,P4-Bis(5'-guanosyl) tetraphosphate <=> GTP. P1,P4-Bis(5'-guanosyl) tetraphosphate + H2O <=> GTP + GMP (R01232, EC 3.6.1.17). Catalysed by bis(5'-nucleosidyl)-tetraphosphatase: Apf.
- 2-Oxosuccinamate <=> Oxaloacetate. 2-Oxosuccinamate + H2O <=> Oxaloacetate + Ammonia (R00348, EC 3.5.1.3). Catalysed by omega-amidase: 119634993, 119638880.
- Acyl-[acyl-carrier protein] <=> trans-2,3-Dehydroacyl-[acyl-carrier protein]. Acyl-[acyl-carrier protein] + NADP+ <=> trans-2,3-Dehydroacyl-[acyl-carrier protein] + NADPH + H+ (R01404, EC 1.3.1.-). Catalysed by fatty acid synthase, animal type: FASN1, FASN3; mitochondrial enoyl-[acyl-carrier protein] reductase / trans-2-enoyl-CoA reductase: 119635774, 119644491, 119644499.
- D-Xylose <=> D-Xylonolactone. D-Xylose + NADP+ <=> D-Xylonolactone + NADPH + H+ (R01430, EC 1.1.1.179). Catalysed by dihydrodiol dehydrogenase / D-xylose 1-dehydrogenase (NADP): 119635314.
- D-Xylose <=> Xylitol. Xylitol + NADP+ <=> D-Xylose + NADPH + H+ (R01431, EC 1.1.1.21). Catalysed by aldehyde reductase: 119631328, 119631329, 119632171, 119636558, 119638432, 119638442, 119638443, 119638444, 119642875, 119642877, 119645292.
- Deoxycytidine <=> dCMP. dCMP + H2O <=> Deoxycytidine + Orthophosphate (R01664, EC 3.1.3.5). Catalysed by 5'-nucleotidase: Nt5b, 119642825; 5'-nucleotidase: 119644501, 119644502.
- Deoxycytidine <=> dCMP. ATP + Deoxycytidine <=> ADP + dCMP (R01666, EC 2.7.1.145). Catalysed by deoxynucleoside kinase: 119639424.
- Pyridoxal <=> Pyridoxamine. Pyridoxamine + H2O + Oxygen <=> Pyridoxal + Ammonia + Hydrogen peroxide (R01710, EC 1.4.3.5). Catalysed by pyridoxamine 5'-phosphate oxidase: sgll.
- Pyridoxal <=> Pyridoxine. Pyridoxine + Oxygen <=> Pyridoxal + Hydrogen peroxide (R01711, EC 1.4.3.5). Catalysed by pyridoxamine 5'-phosphate oxidase: sgll.
- (R)-S-Lactoylglutathione <=> (R)-Lactate. (R)-S-Lactoylglutathione + H2O <=> Glutathione + (R)-Lactate (R01736, EC 3.1.2.6). Catalysed by hydroxyacylglutathione hydrolase: tzn (119632397).
- D-Sorbitol <=> alpha-D-Glucose. D-Sorbitol + NADP+ <=> alpha-D-Glucose + NADPH + H+ (R01787, EC 1.1.1.21). Catalysed by aldehyde reductase: 119631328, 119631329, 119632171, 119636558, 119638432, 119638442, 119638443, 119638444, 119642875, 119642877, 119645292.
- D-Glucosamine <=> D-Glucosamine 6-phosphate. ATP + D-Glucosamine <=> ADP + D-Glucosamine 6-phosphate (R01961, EC 2.7.1.1). Catalysed by hexokinase: Hex-A, 119638342, 119638343, 119638344, 119638345, 119638346, 119638347.
- Imidazole-4-acetaldehyde <=> Imidazole-4-acetate. Imidazole-4-acetaldehyde + NAD+ + H2O <=> Imidazole-4-acetate + NADH + H+ (R04065, EC 1.2.1.3). Catalysed by aldehyde dehydrogenase (NAD+): 119634336, 119636147, 119636148; aldehyde dehydrogenase family 7 member A1: Aldh7A1.
- N-Methylhistamine <=> Methylimidazole acetaldehyde. N-Methylhistamine + H2O + Oxygen <=> Methylimidazole acetaldehyde + Ammonia + Hydrogen peroxide (R04674, EC 1.4.3.4). Catalysed by monoamine oxidase: shps.
- Methylimidazole acetaldehyde <=> Methylimidazoleacetic acid. Methylimidazole acetaldehyde + NAD+ + H2O <=> Methylimidazoleacetic acid + NADH + H+ (R04996, EC 1.2.1.5). Catalysed by aldehyde dehydrogenase (NAD(P)+): Aldh-III.
- 5alpha-Pregnane-3,20-dione <=> Progesterone. 5alpha-Pregnane-3,20-dione + NADP+ <=> Progesterone + NADPH + H+ (R02208, EC 1.3.1.22). Catalysed by 3-oxo-5-alpha-steroid 4-dehydrogenase 3 / polyprenol reductase: 119633347.
- Arachidonate <=> Phosphatidylcholine. Phosphatidylcholine + H2O <=> 1-Acyl-sn-glycero-3-phosphocholine + Arachidonate (R01317, EC 3.1.1.4). Catalysed by secretory phospholipase A2: GXIVsPLA2, 119633680, 119641716, GIIIspla2; calcium-independent phospholipase A2: iPLA2-VIA.
- Prostaglandin D2 <=> Prostaglandin H2. Prostaglandin H2 <=> Prostaglandin D2 (R02266, EC 5.3.99.2). Catalysed by prostaglandin-H2 D-isomerase / glutathione transferase: GstS1.
- Nicotinamide-beta-riboside <=> Nicotinamide D-ribonucleotide. Nicotinamide D-ribonucleotide + H2O <=> Nicotinamide-beta-riboside + Orthophosphate (R02323, EC 3.1.3.5). Catalysed by 5'-nucleotidase: Nt5b, 119642825; 5'-nucleotidase: 119644501, 119644502.
- Nicotinamide D-ribonucleotide <=> NAD+. ATP + Nicotinamide D-ribonucleotide <=> Diphosphate + NAD+ (R00137, EC 2.7.7.1, 2.7.7.18). Catalysed by nicotinamide mononucleotide adenylyltransferase: Nmnat.
- Bilirubin <=> Bilirubin beta-diglucuronide. 2 UDP-glucuronate + Bilirubin <=> 2 UDP + Bilirubin beta-diglucuronide (R02389, EC 2.4.1.17). Catalysed by glucuronosyltransferase: Ugt316A1, 119633022, 119633023, 119633030, Ugt36A1, 119634198, Ugt301D1, Ugt317A1, 119642268.
- Bilirubin <=> Biliverdin. Bilirubin + NAD+ <=> Biliverdin + NADH + H+ (R02391, EC 1.3.1.24). Catalysed by biliverdin reductase / flavin reductase: 119634816.
- Bilirubin <=> Biliverdin. Bilirubin + NADP+ <=> Biliverdin + NADPH + H+ (R02393, EC 1.3.1.24). Catalysed by biliverdin reductase / flavin reductase: 119634816.
- Cysteamine <=> Hypotaurine. Cysteamine + Oxygen <=> Hypotaurine (R02467, EC 1.13.11.19). Catalysed by cysteamine dioxygenase: 119631713.
- Deoxycytidine <=> Deoxyuridine. Deoxycytidine + H2O <=> Deoxyuridine + Ammonia (R02485, EC 3.5.4.5). Catalysed by cytidine deaminase: 119638472, 119642832.
- Deoxyuridine <=> dUMP. ATP + Deoxyuridine <=> ADP + dUMP (R02099, EC 2.7.1.145). Catalysed by deoxynucleoside kinase: 119639424.
- Deoxyuridine <=> dUMP. dUMP + H2O <=> Deoxyuridine + Orthophosphate (R02102, EC 3.1.3.5). Catalysed by 5'-nucleotidase: Nt5b, 119642825; 5'-nucleotidase: 119644501, 119644502.
- Deoxyuridine <=> Uracil. Deoxyuridine + Orthophosphate <=> Uracil + 2-Deoxy-D-ribose 1-phosphate (R02484, EC 2.4.2.3). Catalysed by uridine phosphorylase: 119640799, 119640837.
- Cinnamoyl-CoA <=> trans-Cinnamate. ATP + trans-Cinnamate + CoA <=> AMP + Diphosphate + Cinnamoyl-CoA (R02255, EC 6.2.1.12). Catalysed by 4-coumarate--CoA ligase: pdgy.
- (R)-Lactaldehyde <=> Methylglyoxal. (R)-Lactaldehyde + NAD+ <=> Methylglyoxal + NADH + H+ (R02527, EC 1.1.1.79). Catalysed by glyoxylate/hydroxypyruvate reductase: 119643384.
- (R)-S-Lactoylglutathione <=> Methylglyoxal. (R)-S-Lactoylglutathione <=> Glutathione + Methylglyoxal (R02530, EC 4.4.1.5). Catalysed by lactoylglutathione lyase: Glo1 (119635777).
- Prostaglandin E2 <=> Prostaglandin H2. Prostaglandin H2 <=> Prostaglandin E2 (R02265, EC 5.3.99.3). Catalysed by microsomal prostaglandin-E synthase 2: Su(P) (119631677); cytosolic prostaglandin-E synthase: p23 (119639332).
- N-Trimethyl-2-aminoethylphosphonate <=> CMP-N-trimethyl-2-aminoethylphosphonate. CTP + N-Trimethyl-2-aminoethylphosphonate <=> Diphosphate + CMP-N-trimethyl-2-aminoethylphosphonate (R02590, EC 2.7.7.15). Catalysed by choline-phosphate cytidylyltransferase: 119635826, 119645225.
- beta-D-Fructose 6-phosphate <=> alpha-D-Glucose 6-phosphate. alpha-D-Glucose 6-phosphate <=> beta-D-Fructose 6-phosphate (R02740, EC 5.3.1.9). Catalysed by glucose-6-phosphate isomerase: Pgi.
- 2-Deoxy-D-ribose 5-phosphate <=> D-Glyceraldehyde 3-phosphate. 2-Deoxy-D-ribose 5-phosphate <=> D-Glyceraldehyde 3-phosphate + Acetaldehyde (R01066, EC 4.1.2.4). Catalysed by deoxyribose-phosphate aldolase: Dera (119633507).
- 2-Deoxy-D-ribose 5-phosphate <=> Deoxyribose. 2-Deoxy-D-ribose 5-phosphate + ADP <=> Deoxyribose + ATP (R02750, EC 2.7.1.15). Catalysed by ribokinase: 119635772.
- P1,P4-Bis(5'-xanthosyl) tetraphosphate <=> XTP. P1,P4-Bis(5'-xanthosyl) tetraphosphate + H2O <=> XTP + Xanthosine 5'-phosphate (R02805, EC 3.6.1.17). Catalysed by bis(5'-nucleosidyl)-tetraphosphatase: Apf.
- XTP <=> Xanthosine 5'-phosphate. XTP + H2O <=> Xanthosine 5'-phosphate + Diphosphate (R02720, EC 3.6.1.66). Catalysed by XTP/dITP diphosphohydrolase: 119633657, 119640510.
- 5-Hydroxyindoleacetaldehyde <=> Serotonin. Serotonin + H2O + Oxygen <=> 5-Hydroxyindoleacetaldehyde + Ammonia + Hydrogen peroxide (R02908, EC 1.4.3.4). Catalysed by monoamine oxidase: shps.
- Pantetheine <=> Pantetheine 4'-phosphate. ATP + Pantetheine <=> ADP + Pantetheine 4'-phosphate (R02971, EC 2.7.1.33). Catalysed by type II pantothenate kinase: 119635352, fbl.
- Leukotriene B4 <=> Leukotriene A4. Leukotriene A4 + H2O <=> Leukotriene B4 (R03057, EC 3.3.2.6). Catalysed by leukotriene-A4 hydrolase: 119633565, 119633826.
- 3-Mercaptolactate <=> Mercaptopyruvate. 3-Mercaptolactate + NAD+ <=> Mercaptopyruvate + NADH + H+ (R03104, EC 1.1.1.27). Catalysed by L-lactate dehydrogenase: 119632274.
- 4-Trimethylammoniobutanal <=> 4-Trimethylammoniobutanoate. 4-Trimethylammoniobutanal + NAD+ + H2O <=> 4-Trimethylammoniobutanoate + NADH + H+ (R03283, EC 1.2.1.3). Catalysed by aldehyde dehydrogenase (NAD+): 119634336, 119636147, 119636148; aldehyde dehydrogenase family 7 member A1: Aldh7A1.
- 4-Trimethylammoniobutanoate <=> Carnitine. 4-Trimethylammoniobutanoate + 2-Oxoglutarate + Oxygen <=> Carnitine + Succinate + CO2 (R02397, EC 1.14.11.1). Catalysed by gamma-butyrobetaine dioxygenase: Tmlh (119633816), 119637174.
- Pseudouridine <=> Pseudouridine 5'-phosphate. ATP + Pseudouridine <=> ADP + Pseudouridine 5'-phosphate (R03315, EC 2.7.1.83). Catalysed by pseudouridylate synthase / pseudouridine kinase: 119640403.
- Protein lysine <=> Procollagen 5-hydroxy-L-lysine. Protein lysine + 2-Oxoglutarate + Oxygen <=> Procollagen 5-hydroxy-L-lysine + Succinate + CO2 (R03376, EC 1.14.11.4). Catalysed by procollagen-lysine,2-oxoglutarate 5-dioxygenase, invertebrate: 119631847, 119632082.
- Procollagen 5-hydroxy-L-lysine <=> 5-(D-Galactosyloxy)-L-lysine-procollagen. UDP-alpha-D-galactose + Procollagen 5-hydroxy-L-lysine <=> UDP + 5-(D-Galactosyloxy)-L-lysine-procollagen (R03380, EC 2.4.1.50). Catalysed by collagen beta-1,O-galactosyltransferase: 119632506.
- L-Hydroxylysine <=> 5-Phosphooxy-L-lysine. GTP + L-Hydroxylysine <=> GDP + 5-Phosphooxy-L-lysine (R03378, EC 2.7.1.81). Catalysed by hydroxylysine kinase: 119635254.
- 1-(1-Alkenyl)-sn-glycero-3-phosphoethanolamine <=> sn-Glycero-3-phosphoethanolamine. 1-(1-Alkenyl)-sn-glycero-3-phosphoethanolamine + H2O <=> Aldehyde + sn-Glycero-3-phosphoethanolamine (R03415, EC 3.3.2.2). Catalysed by alkenylglycerophosphocholine hydrolase: 119635191.
- Phylloquinone <=> Vitamin K1 epoxide. Phylloquinone + Oxidized dithiothreitol + H2O <=> Vitamin K1 epoxide + Dithiothreitol (R03511, EC 1.17.4.4). Catalysed by vitamin-K-epoxide reductase (warfarin-sensitive): Vkor (119636317).
- Vitamin K1 epoxide <=> Phylloquinol. Gla protein + Vitamin K1 epoxide + H2O <=> Gla protein precursor + Phylloquinol + CO2 + Oxygen (R05144, EC 4.1.1.90). Catalysed by vitamin K-dependent gamma-carboxylase: 119631398.
- 2-Hydroxyglutarate <=> 2-Oxoglutarate. 2-Hydroxyglutarate + FAD <=> 2-Oxoglutarate + FADH2 (R03534, EC 1.1.99.2). Catalysed by 2-hydroxyglutarate dehydrogenase: L2HGDH (119640624).
- Carbamate <=> Carbamoyl phosphate. ATP + Carbamate <=> ADP + Carbamoyl phosphate (R01395, EC 6.3.5.5). Catalysed by carbamoyl-phosphate synthase / aspartate carbamoyltransferase / dihydroorotase: rudimentary.
- Hydrogen selenide <=> Selenophosphoric acid. ATP + Hydrogen selenide + H2O <=> AMP + Selenophosphoric acid + Orthophosphate (R03595, EC 2.7.9.3). Catalysed by selenide, water dikinase: Sps2 (119633421), Sps1 (119636049).
- Selenophosphoric acid <=> L-Selenocysteinyl-tRNA(Sec). O-Phosphoseryl-tRNA(Sec) + Selenophosphoric acid + H2O <=> L-Selenocysteinyl-tRNA(Sec) + 2 Orthophosphate (R08224, EC 2.9.1.2). Catalysed by O-phospho-L-seryl-tRNASec:L-selenocysteinyl-tRNA synthase: 119641813.
- Linoleate <=> Phosphatidylcholine. Phosphatidylcholine + H2O <=> 1-Acyl-sn-glycero-3-phosphocholine + Linoleate (R07064, EC 3.1.1.4). Catalysed by secretory phospholipase A2: GXIVsPLA2, 119633680, 119641716, GIIIspla2; calcium-independent phospholipase A2: iPLA2-VIA.
- Glutaminyl-tRNA <=> L-Glutamine. ATP + L-Glutamine + tRNA(Gln) <=> AMP + Diphosphate + Glutaminyl-tRNA (R03652, EC 6.1.1.18). Catalysed by glutaminyl-tRNA synthetase: GlnRS (119639109).
- L-Dopachrome <=> 5,6-Dihydroxyindole-2-carboxylate (R03673, EC 5.3.3.12). Catalysed by dopachrome tautomerase: 119641928.
- 5,6-Dihydroxyindole <=> Indole-5,6-quinone. 2 5,6-Dihydroxyindole + Oxygen <=> 2 Indole-5,6-quinone + 2 H2O (R04884, EC 1.14.18.1). Catalysed by tyrosinase: 119639699, 119642230.
- Aminoacetone <=> Methylglyoxal. Aminoacetone + H2O + Oxygen <=> Methylglyoxal + Ammonia + Hydrogen peroxide (R02529, EC 1.4.3.4). Catalysed by monoamine oxidase: shps.
- Tryparedoxin <=> Tryparedoxin disulfide. 2'-Deoxyribonucleoside diphosphate + Tryparedoxin disulfide + H2O <=> Ribonucleoside diphosphate + Tryparedoxin (R08363, EC 1.17.4.1). Catalysed by ribonucleoside-diphosphate reductase subunit M1: 119632567, 119638893; ribonucleoside-diphosphate reductase subunit M2: RnrS.
- Protein lysine <=> Protein N6-methyl-L-lysine. Protein lysine + S-Adenosyl-L-methionine <=> Protein N6-methyl-L-lysine + S-Adenosyl-L-homocysteine (R03875, EC 2.1.1.354, 2.1.1.355, 2.1.1.356, 2.1.1.357, 2.1.1.360, 2.1.1.361, 2.1.1.367, 2.1.1.60). Catalysed by [histone H3]-lysine9 N-methyltransferase (ecotropic virus integration site 1 protein): 119633533; [histone H3]-lysine4 N-trimethyltransferase ASH1L: ash1 (119645372); [histone H3]-lysine4 N-trimethyltransferase MLL1: trx (119639438); [histone H3]-lysine4 N-trimethyltransferase MLL3: 119640998; [histone H3]-lysine9 N-trimethyltransferase SUV39H: 119638909; [histone H3]-lysine9 N-trimethyltransferase EHMT: G9a (119632707); [histone H3]-lysine36 N-dimethyltransferase NSD2: NSD (119638864); [histone H3]-lysine4/36 N-trimethyltransferase SMYD: Smyd3 (119636800); [histone H3]-lysine79 N-trimethyltransferase: gpp (119639129); [histone H4]-lysine20 N-methyltransferase SETD8: Set8 (119634779); [histone H3]-lysine27 N-trimethyltransferase EZH2: E(z) (119645251); [histone H3]-lysine36 N-dimethyltransferase SETMAR: 119635702, 119636982, 119638394, 119639426, 119639645, 119642163; calmodulin-lysine N-methyltransferase: 119634264.

Name of this pathway: Metabolic pathways - Glossina fuscipes (tsetse fly)
KEGG pathway gfs01100
